Phenylalanine, tyrosine and tryptophan biosynthesis in an organism or community that the file does not name
Subsystem of bin7.mdl (vicru93/Community-scale-metabolic-modelling-in-AD), a genome-scale metabolic model of an organism or community that the file does not name. It holds 13 reactions and 20 genes.
The model file names no subsystems; reactions are grouped by the subsystem or pathway that their identifiers have in BiGG, VMH, KEGG or MetaCyc, so a group may be only a fragment of its pathway.

- Indoleglycerol phosphate ⇌ Glyceraldehyde3-phosphate + indol in the cytosol. (1S,2R)-1-C-(indol-3-yl)glycerol 3-phosphate D-glyceraldehyde-3-phosphate-lyase (EC 4.2.1.20, 4.1.2.8), encoded by bin7.fa_assembly.RAST.CDS.207_mRNA and bin7.fa_assembly.RAST.CDS.207.
- L-Serine + indol → H2O + L-Tryptophan in the cytosol. L-serine hydro-lyase (adding indole; L-tryptophan-forming) (EC 4.2.1.122, 4.2.1.20), encoded by bin7.fa_assembly.RAST.CDS.207_mRNA and bin7.fa_assembly.RAST.CDS.207.
- NADP + Shikimate ⇌ NADPH + H+ + 3-Dehydroshikimate in the cytosol. Shikimate:NADP+ 3-oxidoreductase (EC 1.1.1.25, 1.1.1.282), encoded by bin7.fa_assembly.RAST.CDS.968_mRNA and bin7.fa_assembly.RAST.CDS.1016 and bin7.fa_assembly.RAST.CDS.1016_mRNA and bin7.fa_assembly.RAST.CDS.968.
- H2O + Phosphoenolpyruvate + D-Erythrose4-phosphate → Phosphate + DAHP in the cytosol. Phosphoenolpyruvate:D-erythrose-4-phosphate C-(1-carboxyvinyl)transferase (phosphate hydrolysing, 2-carboxy-2-oxoethyl-forming) (EC 4.1.2.15, 2.5.1.54), encoded by bin7.fa_assembly.RAST.CDS.1826 and bin7.fa_assembly.RAST.CDS.1826_mRNA.
- DAHP → Phosphate + 5-Dehydroquinate in the cytosol. 2-Dehydro-3-deoxy-D-arabino-heptonate 7-phosphate phosphate-lyase (cyclyzing) (EC 4.2.3.4), encoded by bin7.fa_assembly.RAST.CDS.1094_mRNA and bin7.fa_assembly.RAST.CDS.1828 and bin7.fa_assembly.RAST.CDS.1094 and bin7.fa_assembly.RAST.CDS.1828_mRNA.
- 5-Dehydroquinate → H2O + 3-Dehydroshikimate in the cytosol. 3-Dehydroquinate hydro-lyase (EC 4.2.1.10), no gene assigned.
- ATP + Shikimate → ADP + H+ + 3-phosphoshikimate in the cytosol. ATP:shikimate 3-phosphotransferase (EC 2.7.1.71), no gene assigned.
- Phosphoenolpyruvate + 3-phosphoshikimate ⇌ Phosphate + 5-O--1-Carboxyvinyl-3-phosphoshikimate in the cytosol. Phosphoenolpyruvate:3-phosphoshikimate 5-O-(1-carboxyvinyl)-transferase (EC 2.5.1.19), encoded by bin7.fa_assembly.RAST.CDS.1093_mRNA and bin7.fa_assembly.RAST.CDS.1093.
- 5-O--1-Carboxyvinyl-3-phosphoshikimate → Phosphate + Chorismate in the cytosol. 5-O-(1-Carboxyvinyl)-3-phosphoshikimate phosphate-lyase (chorismate-forming) (EC 4.2.3.5), encoded by bin7.fa_assembly.RAST.CDS.1018 and bin7.fa_assembly.RAST.CDS.1092 and bin7.fa_assembly.RAST.CDS.1092_mRNA and bin7.fa_assembly.RAST.CDS.1018_mRNA.
- Chorismate → Prephenate in the cytosol. Chorismate pyruvatemutase (EC 5.4.99.5), encoded by bin7.fa_assembly.RAST.CDS.1017 or bin7.fa_assembly.RAST.CDS.1017.
- NAD + Prephenate → NADH + CO2 + p-hydroxyphenylpyruvate in the cytosol. Prephenate:NAD+ oxidoreductase(decarboxylating) (EC 1.3.1.12), encoded by bin7.fa_assembly.RAST.CDS.1827 or (bin7.fa_assembly.RAST.CDS.1093_mRNA and bin7.fa_assembly.RAST.CDS.1093).
- NADP + Prephenate → NADPH + CO2 + p-hydroxyphenylpyruvate in the cytosol. Prephenate:NADP+ oxidoreductase(decarboxylating) (EC 1.3.1.13), encoded by bin7.fa_assembly.RAST.CDS.1827.
- H+ + Prephenate → H2O + CO2 + Phenylpyruvate in the cytosol. prephenate hydro-lyase (decarboxylating; phenylpyruvate-forming) (EC 4.2.1.51, 4.2.1.91), encoded by bin7.fa_assembly.RAST.CDS.1017 or bin7.fa_assembly.RAST.CDS.1017.

Genes: bin7.fa_assembly.RAST.CDS.207_mRNA, bin7.fa_assembly.RAST.CDS.207, bin7.fa_assembly.RAST.CDS.1827, bin7.fa_assembly.RAST.CDS.1093_mRNA, bin7.fa_assembly.RAST.CDS.1093, bin7.fa_assembly.RAST.CDS.1094_mRNA, bin7.fa_assembly.RAST.CDS.1828, bin7.fa_assembly.RAST.CDS.1094, bin7.fa_assembly.RAST.CDS.1828_mRNA, bin7.fa_assembly.RAST.CDS.1017, bin7.fa_assembly.RAST.CDS.968_mRNA, bin7.fa_assembly.RAST.CDS.1016, bin7.fa_assembly.RAST.CDS.1016_mRNA, bin7.fa_assembly.RAST.CDS.968, bin7.fa_assembly.RAST.CDS.1018, bin7.fa_assembly.RAST.CDS.1092, bin7.fa_assembly.RAST.CDS.1092_mRNA, bin7.fa_assembly.RAST.CDS.1018_mRNA, bin7.fa_assembly.RAST.CDS.1826, bin7.fa_assembly.RAST.CDS.1826_mRNA